Pathway: Biosynthesis of amino acids - Granulicatella adiacens
KEGG pathway gad01230
Organism: Granulicatella adiacens (Prokaryotes > Bacteria > Bacilli > Granulicatella)
Genes are placed on KEGG's reference pathway by orthology. The organism may not use every step.
Only part of this genome's gene assignments is listed here.
Class: Pathway map

Glycolysis, core module involving three-carbon compounds (module M00002, complete in this genome):
Step 1: Glycerone phosphate <=> D-Glyceraldehyde 3-phosphate. D-Glyceraldehyde 3-phosphate <=> Glycerone phosphate (R01015, EC 5.3.1.1). Catalysed by triosephosphate isomerase (TIM): tpiA (K8O88_02235), K8O88_08750.
Step 2: D-Glyceraldehyde 3-phosphate <=> 3-Phospho-D-glyceroyl phosphate. D-Glyceraldehyde 3-phosphate + Orthophosphate + NAD+ <=> 3-Phospho-D-glyceroyl phosphate + NADH + H+ (R01061, EC 1.2.1.12). Catalysed by glyceraldehyde 3-phosphate dehydrogenase (phosphorylating): gap (K8O88_02245).
Step 3: 3-Phospho-D-glyceroyl phosphate <=> 3-Phospho-D-glycerate. ATP + 3-Phospho-D-glycerate <=> ADP + 3-Phospho-D-glyceroyl phosphate (R01512, EC 2.7.2.3). Catalysed by phosphoglycerate kinase: K8O88_02240.
Step 4: 3-Phospho-D-glycerate <=> 2-Phospho-D-glycerate. 2-Phospho-D-glycerate <=> 3-Phospho-D-glycerate (R01518, EC 5.4.2.11, 5.4.2.12). Catalysed by 2,3-bisphosphoglycerate-dependent phosphoglycerate mutase: gpmA (K8O88_00965); 2,3-bisphosphoglycerate-independent phosphoglycerate mutase: gpmI (K8O88_02230).
Step 5: 2-Phospho-D-glycerate <=> Phosphoenolpyruvate. 2-Phospho-D-glycerate <=> Phosphoenolpyruvate + H2O (R00658, EC 4.2.1.11). Catalysed by enolase 1/2/3: eno (K8O88_02225).
Step 6: Phosphoenolpyruvate => Pyruvate. ATP + Pyruvate <=> ADP + Phosphoenolpyruvate (R00200, EC 2.7.1.40). Catalysed by pyruvate kinase: pyk (K8O88_08930).

Threonine biosynthesis, aspartate => homoserine => threonine (module M00018, complete in this genome):
Step 1: L-Aspartate => 4-Phospho-L-aspartate. ATP + L-Aspartate <=> ADP + 4-Phospho-L-aspartate (R00480, EC 2.7.2.4). Catalysed by aspartate kinase: K8O88_00905.
Step 2: 4-Phospho-L-aspartate => L-Aspartate 4-semialdehyde. L-Aspartate 4-semialdehyde + Orthophosphate + NADP+ <=> 4-Phospho-L-aspartate + NADPH + H+ (R02291, EC 1.2.1.11). Catalysed by aspartate-semialdehyde dehydrogenase: K8O88_02655.
Step 3: L-Aspartate 4-semialdehyde => L-Homoserine. L-Homoserine + NAD+ <=> L-Aspartate 4-semialdehyde + NADH + H+ (R01773, EC 1.1.1.3). Catalysed by homoserine dehydrogenase: K8O88_08205. Alternatively: L-Homoserine + NADP+ <=> L-Aspartate 4-semialdehyde + NADPH + H+ (R01775, EC 1.1.1.3). Catalysed by homoserine dehydrogenase: K8O88_08205.
Step 4: L-Homoserine => O-Phospho-L-homoserine. ATP + L-Homoserine <=> ADP + O-Phospho-L-homoserine (R01771, EC 2.7.1.39). Catalysed by homoserine kinase: thrB (K8O88_08210).
Step 5: O-Phospho-L-homoserine => L-Threonine. O-Phospho-L-homoserine + H2O <=> L-Threonine + Orthophosphate (R01466, EC 4.2.3.1). Catalysed by threonine synthase: thrC (K8O88_02170).

Cysteine biosynthesis, serine => cysteine (module M00021, complete in this genome):
Step 1: L-Serine => O-Acetyl-L-serine. L-Serine + Acetyl-CoA <=> O-Acetyl-L-serine + CoA (R00586, EC 2.3.1.30). Catalysed by serine O-acetyltransferase: cysE (K8O88_04085).
Step 2: O-Acetyl-L-serine + Hydrogen sulfide => L-Cysteine. O-Acetyl-L-serine + Hydrogen sulfide <=> L-Cysteine + Acetate (R00897, EC 2.5.1.47). Catalysed by cysteine synthase: cysK (K8O88_06435).

Pentose phosphate pathway, non-oxidative phase, fructose-6P => ribose-5P (module M00007, partly present):
Step 1: D-Fructose 6-phosphate + D-Glyceraldehyde 3-phosphate <=> D-Erythrose 4-phosphate + D-Xylulose 5-phosphate (R01067, EC 2.2.1.1). Catalysed by transketolase: tkt (K8O88_01060), K8O88_03720, K8O88_03725.
Step 2: D-Erythrose 4-phosphate + D-Fructose 6-phosphate <=> Sedoheptulose 7-phosphate + D-Glyceraldehyde 3-phosphate. Reaction R08575.
Step 3: Sedoheptulose 7-phosphate + D-Glyceraldehyde 3-phosphate <=> D-Ribose 5-phosphate + D-Xylulose 5-phosphate (R01641, EC 2.2.1.1). Catalysed by transketolase: tkt, K8O88_03720, K8O88_03725.
Step 4: D-Xylulose 5-phosphate <=> D-Ribulose 5-phosphate. D-Ribulose 5-phosphate <=> D-Xylulose 5-phosphate (R01529, EC 5.1.3.1). Catalysed by ribulose-phosphate 3-epimerase: rpe (K8O88_02565).
Step 5: D-Ribulose 5-phosphate <=> D-Ribose 5-phosphate. D-Ribose 5-phosphate <=> D-Ribulose 5-phosphate (R01056, EC 5.3.1.6). Catalysed by ribose 5-phosphate isomerase A: rpiA (K8O88_04340).

Cysteine biosynthesis, methionine => cysteine (module M00609, partly present):
Step 1: L-Methionine => S-Adenosyl-L-methionine. Orthophosphate + Diphosphate + S-Adenosyl-L-methionine <=> ATP + L-Methionine + H2O (R00177, EC 2.5.1.6). Catalysed by S-adenosylmethionine synthetase: metK (K8O88_09110).
Step 2: S-Adenosyl-L-methionine => S-Adenosyl-L-homocysteine. Reaction R10404.
Step 3: S-Adenosyl-L-homocysteine => S-Ribosyl-L-homocysteine. S-Adenosyl-L-homocysteine + H2O <=> S-Ribosyl-L-homocysteine + Adenine (R00194, EC 3.2.2.9). Catalysed by adenosylhomocysteine nucleosidase: K8O88_00995, K8O88_06210.
Step 4: S-Ribosyl-L-homocysteine => L-Homocysteine. S-Ribosyl-L-homocysteine <=> (S)-4,5-Dihydroxypentane-2,3-dione + L-Homocysteine (R01291, EC 4.4.1.21). Catalysed by S-ribosylhomocysteine lyase: K8O88_06220.
Step 5: L-Homocysteine => L-Cystathionine. Reaction R10305.
Step 6: L-Cystathionine => L-Cysteine. Reaction R01001.

Formaldehyde assimilation, ribulose monophosphate pathway (module M00345, partly present):
Step 1: D-Ribulose 5-phosphate + Formaldehyde <=> D-arabino-Hex-3-ulose 6-phosphate. Reaction R05338.
Step 2: D-arabino-Hex-3-ulose 6-phosphate <=> D-Fructose 6-phosphate. Reaction R05339.
Step 3: D-Fructose 6-phosphate <=> D-Fructose 1,6-bisphosphate. ATP + D-Fructose 6-phosphate <=> ADP + D-Fructose 1,6-bisphosphate (R00756, EC 2.7.1.11). Catalysed by 6-phosphofructokinase 1: pfkA (K8O88_08925).
Step 4: D-Fructose 1,6-bisphosphate <=> D-Glyceraldehyde 3-phosphate. D-Fructose 1,6-bisphosphate <=> Glycerone phosphate + D-Glyceraldehyde 3-phosphate (R01068, EC 4.1.2.13). Catalysed by fructose-bisphosphate aldolase, class II: K8O88_08745.

Further reactions:
* 3-Methyl-2-oxobutanoic acid <=> L-Valine. L-Valine + 2-Oxoglutarate <=> 3-Methyl-2-oxobutanoic acid + L-Glutamate (R01214, EC 2.6.1.42). Catalysed by branched-chain amino acid aminotransferase: K8O88_02305.
* (S)-3-Methyl-2-oxopentanoic acid <=> L-Isoleucine. L-Isoleucine + 2-Oxoglutarate <=> (S)-3-Methyl-2-oxopentanoic acid + L-Glutamate (R02199, EC 2.6.1.42). Catalysed by branched-chain amino acid aminotransferase: K8O88_02305.
* L-Cystathionine => L-Homocysteine. L-Cystathionine + H2O <=> L-Homocysteine + Ammonia + Pyruvate (R01286, EC 4.4.1.13). Catalysed by cysteine-S-conjugate beta-lyase: K8O88_05715.
* Chorismate <=> Prephenate (R01715, EC 5.4.99.5). Catalysed by chorismate mutase: K8O88_05110; chorismate mutase: K8O88_00245.
* D-Ribose 5-phosphate => 5-Phospho-alpha-D-ribose 1-diphosphate. ATP + D-Ribose 5-phosphate <=> AMP + 5-Phospho-alpha-D-ribose 1-diphosphate (R01049, EC 2.7.6.1). Catalysed by ribose-phosphate pyrophosphokinase: K8O88_03330.
* L-Glutamate => L-Glutamine. ATP + L-Glutamate + Ammonia <=> ADP + Orthophosphate + L-Glutamine (R00253, EC 6.3.1.2). Catalysed by glutamine synthetase: glnA (K8O88_06520).
* Glycine <=> L-Serine. 5,10-Methylenetetrahydrofolate + Glycine + H2O <=> Tetrahydrofolate + L-Serine (R00945, EC 2.1.2.1). Catalysed by glycine hydroxymethyltransferase: K8O88_01885.
* L-Serine => Pyruvate. L-Serine <=> Pyruvate + Ammonia (R00220, EC 4.3.1.17). Catalysed by L-serine dehydratase: sdaAB (K8O88_05470), sdaAA (K8O88_05475).
* O-Phospho-L-serine => L-Cysteine. O-Phospho-L-serine + Hydrogen sulfide <=> L-Cysteine + Orthophosphate (R07274, EC 2.5.1.47). Catalysed by cysteine synthase: cysK.
* L-Leucine <=> 4-Methyl-2-oxopentanoate. L-Leucine + 2-Oxoglutarate <=> 4-Methyl-2-oxopentanoate + L-Glutamate (R01090, EC 2.6.1.42). Catalysed by branched-chain amino acid aminotransferase: K8O88_02305.

Modules complete in this genome:
* Cysteine biosynthesis, serine => cysteine (M00021)
* Glycolysis, core module involving three-carbon compounds (M00002)
* PRPP biosynthesis, ribose-5P => PRPP (M00005)
* Threonine biosynthesis, aspartate => homoserine => threonine (M00018)
